One subsystem of Lactobacillus rhamnosus strain AMC010 (Tjmoutinho/Lactobacillus), a genome-scale metabolic model of Lacticaseibacillus rhamnosus: 7 reactions and 9 genes.
The model file names no subsystems; reactions are grouped by the subsystem or pathway that their identifiers have in BiGG, VMH, KEGG or MetaCyc, so a group may be only a fragment of its pathway.

- ATP + Thiamin <-> AMP + TPP + H+ in the cytosol. ATP:thiamine diphosphotransferase (EC 2.7.6.2), encoded by 47715_._246_._peg_._55.
- ATP + H+ + Thiamine phosphate <-> ADP + TPP in the cytosol. ATP:thiamin-phosphate phosphotransferase (EC 2.7.4.16), encoded by 47715_._246_._peg_._1082.
- H2O + Thiamin -> H+ + Toxopyrimidine + 4-Methyl-5--2-hydroxyethyl-thiazole in the cytosol. Thiamin hydrolase (EC 3.5.99.2), encoded by 47715_._246_._peg_._2815 or 47715_._246_._peg_._2718.
- ATP + Toxopyrimidine <-> ADP + H+ + 4-Amino-5-phosphomethyl-2-methylpyrimidine in the cytosol. ATP:4-amino-5-hydroxymethyl-2-methylpyrimidine 5-phosphotransferase (EC 2.7.1.49), encoded by 47715_._246_._peg_._2160 or 47715_._246_._peg_._2820.
- ATP + H+ + 4-Amino-5-phosphomethyl-2-methylpyrimidine <-> ADP + 4-Amino-2-methyl-5-diphosphomethylpyrimidine in the cytosol. ATP:4-amino-2-methyl-5-phosphomethylpyrimidine phosphotransferase (EC 2.7.4.7), encoded by 47715_._246_._peg_._2160 or 47715_._246_._peg_._2820.
- 4-Methyl-5--2-phosphoethyl-thiazole + 4-Amino-2-methyl-5-diphosphomethylpyrimidine <-> PPi + Thiamine phosphate in the cytosol. 2-methyl-4-amino-5-hydroxymethylpyrimidine-diphosphate:4-methyl-5-(2-phosphoethyl)-thiazole 2-methyl-4-aminopyridine-5-methenyltransferase (EC 2.5.1.3), encoded by 47715_._246_._peg_._2819.
- ATP + 4-Methyl-5--2-hydroxyethyl-thiazole <-> ADP + H+ + 4-Methyl-5--2-phosphoethyl-thiazole in the cytosol. ATP:4-methyl-5-(2-hydroxyethyl)-thiazole 2-phosphotransferase (EC 2.7.1.50), encoded by 47715_._246_._peg_._2817 or 47715_._246_._peg_._2818.

Subsystem: Thiamine metabolism